One subsystem of L_lactis_3A (DriesClose/Validation-PaRMMoSaHN), a genome-scale metabolic model of an organism or community that the file does not name: 22 reactions and 7 genes.

reaction | equation | compartment | EC | gene rule | PMID
acetyl-CoA:oxaloacetate C-acetyltransferase (thioester-hydrolysing) | H2O + Acetyl-CoA + Oxaloacetate -> H+ + CoA + Citrate | cytosol | 2.3.3.3, 2.3.3.16, 2.3.3.1, 4.1.3.7 | EABAIN_03345 | -
citrate hydroxymutase | Citrate <-> Isocitrate | cytosol | 4.2.1.3, 4.2.1.4 | EABAIN_03350 | -
Isocitrate:NADP+ oxidoreductase (decarboxylating) | NADP + Isocitrate -> CO2 + 2-Oxoglutarate + NADPH | cytosol | 1.1.1.42 | EABAIN_03355 | -
Isocitrate:NADP+ oxidoreductase (decarboxylating) | NADP + Isocitrate <-> H+ + NADPH + Oxalosuccinate | cytosol | 1.1.1.42 | EABAIN_03355 | -
oxalosuccinate carboxy-lyase (2-oxoglutarate-forming) | H+ + Oxalosuccinate -> CO2 + 2-Oxoglutarate | cytosol | 1.1.1.42 | EABAIN_03355 | -
Isocitrate:NADP+ oxidoreductase | NADP + D-threo-Isocitric acid <-> H+ + NADPH + Oxalosuccinate | cytosol | 1.1.1.42 | EABAIN_03355 | -
Isocitrate:NADP+ oxidoreductase | NADP + D-erythro-Isocitric acid <-> H+ + NADPH + Oxalosuccinate | cytosol | 1.1.1.42 | EABAIN_03355 | -
isocitrate hydro-lyase (cis-aconitate-forming) | Isocitrate <-> H2O + cis-Aconitate | cytosol | 4.2.1.3, 4.2.1.4 | EABAIN_03350 | -
citrate hydro-lyase (cis-aconitate-forming) | Citrate <-> H2O + cis-Aconitate | cytosol | 4.2.1.3, 4.2.1.4 | EABAIN_03350 | -
isocitrate hydro-lyase (cis-aconitate-forming) | D-threo-Isocitric acid <-> H2O + cis-Aconitate | cytosol | 4.2.1.3, 4.2.1.4 | EABAIN_03350 | -
isocitrate hydro-lyase (cis-aconitate-forming) | D-erythro-Isocitric acid <-> H2O + cis-Aconitate | cytosol | 4.2.1.3, 4.2.1.4 | EABAIN_03350 | -
citrate hydroxymutase | Citrate <-> D-threo-Isocitric acid | cytosol | 4.2.1.3, 4.2.1.4 | EABAIN_03350 | -
Isocitrate:NADP+ oxidoreductase (decarboxylating) | NADP + D-threo-Isocitric acid -> CO2 + 2-Oxoglutarate + NADPH | cytosol | 1.1.1.42 | EABAIN_03355 | -
citrate hydroxymutase | Citrate <-> D-erythro-Isocitric acid | cytosol | 4.2.1.3, 4.2.1.4 | EABAIN_03350 | -
Isocitrate:NADP+ oxidoreductase (decarboxylating) | NADP + D-erythro-Isocitric acid -> CO2 + 2-Oxoglutarate + NADPH | cytosol | 1.1.1.42 | EABAIN_03355 | -
(S)-malate hydro-lyase (fumarate-forming) | L-Malate <-> H2O + Fumarate | cytosol | 4.2.1.2 | - | -
fumarate reductase | Fumarate + Menaquinol 8 -> Succinate + Menaquinone 8 | cytosol | 1.3.5.1 | (EABAIN_02060 or EABAIN_06650 or EABAIN_06655) and EABAIN_06000 | -
fumarate reductase complex (i.e. FRD, involved in anaerobic respiration, repressed in aerobic respiration) | Succinate + Ubiquinone-8 -> Fumarate + Ubiquinol-8 | cytosol | 1.3.5.1 | - | -
fumarate reductase | Fumarate + 2-Demethylmenaquinol 8 -> Succinate + 2-Demethylmenaquinone 8 | cytosol | 1.3.5.1 | (EABAIN_02060 or EABAIN_06650 or EABAIN_06655) and EABAIN_06000 | -
Succinic dehydrogenase | Succinate + Ubiquinone-6 -> Fumarate + Ubiquinol-6 | cytosol | 1.3.5.1 | - | -
succinate dehydrogenase (menaquinol 7:0 proton) | Fumarate [cytosol] + mql7 [extracellular space] <-> Succinate [cytosol] + Menaquinone 7 [extracellular space] | several | 1.3.5.1 | (EABAIN_02060 or EABAIN_06650 or EABAIN_06655) and EABAIN_06000 | -
succinate dehydrogenase (methylmenaquinol 7: 0proton) | Fumarate [cytosol] + methymenaquinol 7 [extracellular space] -> Succinate [cytosol] + methylmenaquinone 7 [extracellular space] | several | 1.3.5.1 | (EABAIN_02060 or EABAIN_06650 or EABAIN_06655) and EABAIN_06000 | -

Genes: EABAIN_03355, EABAIN_03345, EABAIN_03350, EABAIN_02060, EABAIN_06650, EABAIN_06655, EABAIN_06000

Subsystem: partial TCA cycle (obligate autotrophs)